SRR22360839_bin.14 (ParkinsonLab/Chicken_microbiome): ammonia assimilation cycle II
Organism: an organism or community that the file does not name
4 reactions and 2 genes.

- NH3 + ATP + Undecaprenyl-diphospho-N-acetylmuramoyl-(N-acetylglucosamine)-L-alanyl-D-glutamyl-L-lysyl-D-alanyl-D-alanine → H+ + ADP + Phosphate + Undecaprenyl-diphospho-N-acetylmuramoyl-(N-acetylglucosamine)-L-alanyl-D-glutaminyl-L-lysyl-D-alanyl-D-alanine in the cytosol. glutamine synthetase, putative (EC 6.3.1.2), encoded by k141_7803_3314_4624.
- NH3 + ATP + Undecaprenyl-diphospho-N-acetylmuramoyl--N-acetylglucosamine-L-ala-D-glu-meso-2-6-diaminopimeloyl-D-ala-D-ala → H+ + ADP + Phosphate + Undecaprenyl-diphospho-N-acetylmuramoyl-(N-acetylglucosamine)-L-alanyl-D-glutaminyl-meso-2,6-diaminopimeloyl-D-alanyl-D-alanine in the cytosol. glutamine synthetase, putative (EC 6.3.1.2), encoded by k141_7803_3314_4624.
- NH3 + ATP + L-Glutamate → H+ + ADP + Phosphate + L-Glutamine in the cytosol. L-Glutamate:ammonia ligase (ADP-forming) (EC 6.3.1.2), encoded by k141_7803_3314_4624.
- 2 H+ + L-Glutamine + 2-Oxoglutarate + 2 Reducedferredoxin → 2 L-Glutamate + 2 Oxidizedferredoxin in the cytosol. L-Glutamate:ferredoxin oxidoreductase (transaminating) (EC 1.4.7.1), encoded by k141_60679_3_3608.